KBase model GCF_000266885.1: Oxidative Phosphorylation
Organism: Turneriella parva DSM 21527
8 reactions and 11 genes.
The model file names no subsystems; reactions are grouped by the subsystem or pathway that their identifiers have in BiGG, VMH, KEGG or MetaCyc, so a group may be only a fragment of its pathway.

1. succinate dehyrdogenase
   FADH2 + Ubiquinone-8 -> FAD + H+ + Ubiquinol-8  (cytosol)
   Genes: TURPA_RS14990 and TURPA_RS01190

2. quinone reductase, EC 1.6.5.2, 1.6.5.3
   NADH + H+ + 2-Demethylmenaquinone 8 -> NAD + 2-Demethylmenaquinol 8  (cytosol)
   Genes: TURPA_RS00485 and TURPA_RS12440

3. NAD(P) transhydrogenase, EC 1.6.1.1
   NADH [cytosol] + NADP [cytosol] + 2 H+ [extracellular space] <-> NAD [cytosol] + NADPH [cytosol] + 2 H+ [cytosol]
   Genes: (TURPA_RS19085 and TURPA_RS19080 and TURPA_RS19075) or TURPA_RS01060

4. lactate oxidation, EC 1.1.2.3
   L-Lactate + Ubiquinone-8 -> Pyruvate + Ubiquinol-8  (cytosol)
   Genes: TURPA_RS14230

5. NADH dehydrogenase (menaquinone-8 & 0 protons), EC 1.6.5.3
   NADH + H+ + Menaquinone 8 -> NAD + Menaquinol 8  (cytosol)
   Genes: TURPA_RS00485 and TURPA_RS12440

6. cytochrome oxidase bd (menaquinol-8: 2 protons)
   0.5 O2 [cytosol] + 2 H+ [cytosol] + Menaquinol 8 [cytosol] -> H2O [cytosol] + 2 H+ [extracellular space] + Menaquinone 8 [cytosol]
   Genes: TURPA_RS01185

7. glycerol-3-phosphate dehydrogenase (menaquinone-8), EC 1.1.99.5
   Glycerol-3-phosphate + Menaquinone 8 -> Glycerone-phosphate + Menaquinol 8  (cytosol)
   Genes: TURPA_RS05225

8. L-Lactate dehydrogenase (menaquinone), EC 1.1.2.3
   L-Lactate + Menaquinone 8 -> Pyruvate + Menaquinol 8  (cytosol)
   Genes: TURPA_RS14230